Cardiolipin Biosynthesis CL(i-13:0/18:2(9Z,11Z)/i-16:0/i-21:0) (SMP0055133, PW056041)

Organism: Homo sapiens
Category: Disease

Reactions and transport:
1. NADH + Dihydroxyacetone phosphate + Hydrogen Ion => NAD + Glycerol 3-phosphate; enzyme: Glycerol-3-phosphate dehydrogenase [NAD(+)], cytoplasmic (GPD1)
2. Isotridecanoyl-CoA + Glycerol 3-phosphate => Coenzyme A + LPA(i-13:0/0:0); enzyme: Glycerol-3-phosphate acyltransferase 1, mitochondrial (GPAM)
3. LPA(i-13:0/0:0) + (9Z,11Z)-Octadecadienoyl-CoA => PA(i-13:0/18:2(9Z,11Z)) + Coenzyme A; enzyme: 1-acyl-sn-glycerol-3-phosphate acyltransferase epsilon (AGPAT5)
4. PA(i-13:0/18:2(9Z,11Z)) + Cytidine triphosphate => CDP-DG(i-13:0/18:2(9Z,11Z)) + Pyrophosphate; enzyme: Phosphatidate cytidylyltransferase 2 (CDS2); EC 2.7.7.41
5. CDP-DG(i-13:0/18:2(9Z,11Z)) + Glycerol 3-phosphate => Cytidine monophosphate + PGP(i-13:0/18:2(9Z,11Z)); enzyme: CDP-diacylglycerol--glycerol-3-phosphate 3-phosphatidyltransferase, mitochondrial (PGS1); EC 2.7.8.5
6. Water + PGP(i-13:0/18:2(9Z,11Z)) => PG(i-13:0/18:2(9Z,11Z)) + Phosphate; enzyme: Phosphatidylglycerophosphatase and protein-tyrosine phosphatase 1 (PTPMT1)
7. CDP-DG(i-16:0/i-21:0) + PG(i-13:0/18:2(9Z,11Z)) => Cytidine monophosphate + CL(i-13:0/18:2(9Z,11Z)/i-16:0/i-21:0); enzyme: Cardiolipin synthase (CRLS1)

Linked pathways:
Glycolysis via Dihydroxyacetone phosphate

Proteins:
Phosphatidate cytidylyltransferase 2 (CDS2, O95674); Cardiolipin synthase (CRLS1, Q9UJA2); CDP-diacylglycerol--glycerol-3-phosphate 3-phosphatidyltransferase, mitochondrial (PGS1, Q32NB8); Glycerol-3-phosphate acyltransferase 1, mitochondrial (GPAM, Q9HCL2); Glycerol-3-phosphate dehydrogenase [NAD(+)], cytoplasmic (GPD1, P21695); Phosphatidylglycerophosphatase and protein-tyrosine phosphatase 1 (PTPMT1, Q8WUK0); 1-acyl-sn-glycerol-3-phosphate acyltransferase epsilon (AGPAT5, Q9NUQ2)

Metabolites:
(9Z,11Z)-Octadecadienoyl-CoA; CDP-DG(i-13:0/18:2(9Z,11Z)); CDP-DG(i-16:0/i-21:0); CL(i-13:0/18:2(9Z,11Z)/i-16:0/i-21:0); Coenzyme A; Cytidine monophosphate; Cytidine triphosphate; Dihydroxyacetone phosphate; Glycerol 3-phosphate; Hydrogen Ion; Isotridecanoyl-CoA; LPA(i-13:0/0:0); NAD; NADH; PA(i-13:0/18:2(9Z,11Z)); PG(i-13:0/18:2(9Z,11Z)); PGP(i-13:0/18:2(9Z,11Z)); Phosphate; Pyrophosphate; Water

Summary:
Cardiolipin (CL) is an important component of the inner mitochondrial membrane where it constitutes about 20% of the total lipid composition. It is essential for the optimal function of numerous enzymes that are involved in mitochondrial energy metabolism. (Wikipedia) Cardiolipin biosynthesis occurs mainly in the mitochondria, but there also exists an alternative synthesis route for CDP-diacylglycerol that takes place in the endoplasmic reticulum. This second route may supplement this pathway. All membrane-localized enzymes are coloured dark green in the image. First, dihydroxyacetone phosphate (or glycerone phosphate) from glycolysis is used by the cytosolic enzyme glycerol-3-phosphate dehydrogenase [NAD(+)] to synthesize sn-glycerol 3-phosphate. Second, the mitochondrial outer membrane enzyme glycerol-3-phosphate acyltransferase esterifies an acyl-group to the sn-1 position of sn-glycerol 3-phosphate to form 1-acyl-sn-glycerol 3-phosphate (lysophosphatidic acid or LPA). Third, the enzyme 1-acyl-sn-glycerol-3-phosphate acyltransferase converts LPA into phosphatidic acid (PA or 1,2-diacyl-sn-glycerol 3-phosphate) by esterifying an acyl-group to the sn-2 position of the glycerol backbone. PA is then transferred to the inner mitochondrial membrane to continue cardiolipin synthesis. Fourth, magnesium-dependent phosphatidate cytidylyltransferase catalyzes the conversion of PA into CDP-diacylglycerol. Fifth, CDP-diacylglycerol--glycerol-3-phosphate 3-phosphatidyltransferase synthesizes phosphatidylglycerophosphate (PGP). Sixth, phosphatidylglycerophosphatase and protein-tyrosine phosphatase dephosphorylates PGP to form phosphatidylglycerol (PG). Last, cardiolipin synthase catalyzes the synthesis of cardiolipin by transferring a phosphatidyl group from a second CDP-diacylglycerol to PG. It requires a divalent metal cation cofactor. Newly synthesized cardiolipins undergo remodeling, a process carried out by the enzyme tafazzin. A mutated tafazzin gene disrupts this post-synthetic remodeling and causes Barth syndrome (BTHS), an X-linked human disease (PMID: 16973164). BTHS patients seem to lack acyl specificity and consequently, many potential cardiolipin species can exist (PMID: 16226238).

References:
PMID 16678169, PMID 21173190, PMID 22409430, PMID 18238778, PMID 16460752, PMID 24549054, PMID 7772607, PMID 14702039, PMID 17974005